iSG_2 (TrinhLab/ctherm-gem): Biosynthesis of steroids
Organism: an organism or community that the file does not name
4 reactions and 5 genes.
The model file names no subsystems; reactions are grouped by the subsystem or pathway that their identifiers have in BiGG, VMH, KEGG or MetaCyc, so a group may be only a fragment of its pathway.

reaction | equation | compartment | EC | gene rule | PMID
DXRI: 1-deoxy-D-xylulose-5-phosphate reductoisomerase | 1-deoxy-D-xylulose 5-phosphate + H+ + Nicotinamide adenine dinucleotide phosphate - reduced -> 2-C-methyl-D-erythritol 4-phosphate + Nicotinamide adenine dinucleotide phosphate | cytosol | 1.1.1.267 | CLO1313_RS06185 | -
CMS: 2-C-methyl-D-erythritol 4-phosphate cytidylyltransferase | 2-C-methyl-D-erythritol 4-phosphate + CTP + H+ -> 4-(cytidine 5'-diphospho)-2-C-methyl-D-erythritol + Diphosphate | cytosol | 2.7.7.60 | ispD | -
IDS2: Dimethylallyl-diphosphate synthase | 1-hydroxy-2-methyl-2-(E)-butenyl 4-diphosphate + H+ + Nicotinamide adenine dinucleotide phosphate - reduced -> Dimethylallyl diphosphate + H2O + Nicotinamide adenine dinucleotide phosphate | cytosol | 1.17.1.2 | CLO1313_RS15600 | -
MCS: 2-C-methyl-D-erythritol 2,4-cyclodiphosphate synthase | 2-phospho-4-(cytidine 5'-diphospho)-2-C-methyl-D-erythritol -> 2-C-methyl-D-erythritol 2,4-cyclodiphosphate + CMP | cytosol | 4.6.1.12 | CLO1313_RS02520 or CLO1313_RS02540 | -